One subsystem of Generated by homology with MetaCyc database (JunGeng/Microbiota-D3), a genome-scale metabolic model of Anaerobutyricum hallii DSM 3353: 4 reactions and 5 genes.

1. UDP-N-acetylmuramoyl-L-alanyl-D-glutamyl-meso-2,6-diaminopimelyl-D-alanyl-D-alanine:di-trans,poly-cis-undecaprenyl phosphate phospho-N-acetylmuramoyl-pentapeptide-transferase, EC 2.7.8.13
   UDP-N-acetyl-alpha-D-muramoyl-L-alanyl-gamma-D-glutamyl-L-lysyl-D-alanyl-D-alanine + di-trans,octa-cis-undecaprenyl phosphate ⇌ undecaprenyl-diphospho-N-acetylmuramoyl-L-alanyl-gamma-D-glutamyl-L-lysyl- D-alanyl-D-alanine + UMP  (system)
   Genes: mraY

2. UDP-N-acetylglucosamine--N-acetylmuramyl-(pentapeptide) pyrophosphoryl-undecaprenol N-acetylglucosamine transferase, EC 2.4.1.227
   undecaprenyl-diphospho-N-acetylmuramoyl-L-alanyl-gamma-D-glutamyl-L-lysyl- D-alanyl-D-alanine + UDP-N-acetyl-alpha-D-glucosamine → ditrans,octacis-undecaprenyldiphospho-N-acetyl-(N-acetyl-beta-D-glucosaminyl)muramoyl-L-alanyl-gamma-D-glutamyl-L-lysyl-D-alanyl-D-alanine + H+ + UDP  (system)
   Genes: KDJ91_RS14635

3. peptidoglycan glycosyltransferase, EC 2.4.1.129
   2 ditrans,octacis-undecaprenyldiphospho-N-acetyl-(N-acetylglucosaminyl)muramoyl-L-alanyl-gamma-D-isoglutaminyl-L-lysyl-(glycyl)5-D-alanyl-D-alanine → a peptidoglycan dimer (S. aureus) + H+ + di-trans,octa-cis-undecaprenyl diphosphate  (system)
   Genes: KDJ91_RS00980

4. peptidoglycan DD transpeptidase, EC 3.4.16.4
   2 a peptidoglycan dimer (S. aureus) → a peptidoglycan with D,D cross-link (S. aureus) + D-alanine  (system)
   Genes: KDJ91_RS00980 or WP_081452296.1 or WP_081452321.1

Genes: KDJ91_RS14635, mraY, KDJ91_RS00980, WP_081452296.1, WP_081452321.1

Subsystem: peptidoglycan biosynthesis II (staphylococci)